Reactions with no subsystem in Cyanothece sp. (strain PCC 7425 / ATCC 29141) (part 3 of 5)
Subsystem of Path2Models BMID000000140888, a genome-scale metabolic model of Cyanothece sp. (strain PCC 7425 / ATCC 29141). It holds 690 reactions and 608 genes.

reaction | equation | compartment | EC | gene rule | PMID
MNXR22265_i | AMP + an L-cysteine desulfurase + a thiocarboxy-adenylated-[ThiS-Protein] <=> an [L-cysteine desulfurase]-S-sulfanyl-L-cysteine + a carboxy-adenylated-[ThiS sulfur-carrier protein] | intracellular | - | - | -
MNXR24160_i | L-cysteine zwitterion + an L-cysteine desulfurase <=> L-alanine zwitterion + an [L-cysteine desulfurase]-S-sulfanyl-L-cysteine | intracellular | 2.8.1.7 | MetaCyc_GJDE_2186_MONOMER or MetaCyc_GJDE_3281_MONOMER | -
MNXR49832_i | L-cysteine zwitterion + a [ThiI sulfur-carrier protein]-L-cysteine <=> a [ThiI sulfur-carrier protein]-S-sulfanylcysteine + L-alanine zwitterion | intracellular | 2.8.1.7 | MetaCyc_GJDE_2186_MONOMER or MetaCyc_GJDE_3281_MONOMER | -
MNXR24016_i | a ThiI sulfur-carrier protein + AMP + a thiocarboxy-adenylated-[ThiS-Protein] <=> a [ThiI sulfur-carrier protein]-S-sulfanylcysteine + a carboxy-adenylated-[ThiS sulfur-carrier protein] | intracellular | - | - | -
MNXR62633_i | H(+) + L-cysteine zwitterion + a sulfur acceptor <=> L-alanine zwitterion + S-sulfanyl-[acceptor] | intracellular | 2.8.1.7 | MetaCyc_GJDE_2186_MONOMER or MetaCyc_GJDE_3281_MONOMER | -
MNXR36765_i | 2 H(+) + precorrin-4(8-) + S-adenosyl-L-homocysteine <=> S-adenosyl-L-methionine + precorrin-3B | intracellular | 2.1.1.131 | MetaCyc_GJDE_1494_MONOMER | -
MNXR61903_i | S-adenosyl-L-methionine + peptidyl-glutamate <=> a protein-L-glutamate--O5-methyl-ester + S-adenosyl-L-homocysteine | intracellular | 2.1.1.80 | MetaCyc_GJDE_2950_MONOMER | -
MNXR62022_i | methanol + peptidyl-glutamate <=> a protein-L-glutamate--O5-methyl-ester + H2O | intracellular | 3.1.1.61 | MetaCyc_GJDE_2948_MONOMER or MetaCyc_GJDE_2949_MONOMER | -
MNXR4115_i | H(+) + precorrin-3A(7-) + S-adenosyl-L-homocysteine <=> S-adenosyl-L-methionine + precorrin-2(7-) | intracellular | 2.1.1.130 | MetaCyc_GJDE_847_MONOMER | -
MNXR63613_i | 4 H(+) + cobalt-precorrin-2 <=> precorrin-2(7-) + Co(2+) | intracellular | 4.99.1.3 | - | -
MNXR6043_i | S-adenosyl-L-homocysteine + precorrin-2(7-) <=> S-adenosyl-L-methionine + precorrin-1(8-) | intracellular | 2.1.1.107 | MetaCyc_GJDE_3390_MONOMER | -
S-adenosyl-L-methionine:uroporphyrinogen-III C-methyltransferase | H(+) + S-adenosyl-L-homocysteine + precorrin-1(8-) <=> S-adenosyl-L-methionine + uroporphyrinogen III(8-) | intracellular | 2.1.1.107 | MetaCyc_GJDE_3390_MONOMER | -
MNXR37816_i | H(+) + S-adenosyl-L-methionine + cobalt-precorrin-3 <=> S-adenosyl-L-homocysteine + cobalt-precorrin-4 | intracellular | 2.1.1.131 | MetaCyc_GJDE_1494_MONOMER or MetaCyc_GJDE_5076_MONOMER | -
MNXR37817_i | S-adenosyl-L-homocysteine + cobalt-precorrin-5A <=> S-adenosyl-L-methionine + cobalt-precorrin-4 | intracellular | 2.1.1.133 | MetaCyc_GJDE_1706_MONOMER | -
MNXR49698_i | S-adenosyl-L-homocysteine + a methylated methyl acceptor <=> S-adenosyl-L-methionine + a demethylated methyl acceptor | intracellular | 2.1.1.- | - | -
MNXR1632_i | H(+) + S-adenosyl-L-homocysteine + ubiquinol-8 <=> S-adenosyl-L-methionine + 3-demethylubiquinol-8 | intracellular | 2.1.1.64 | MetaCyc_GJDE_3067_MONOMER | -
MNXR20781_i | S-adenosyl-L-methionine + an inactive ribonucleoside triphosphate reductase <=> an active ribonucleoside triphosphate reductase + 5'-deoxyadenosine + L-methionine zwitterion | intracellular | 1.97.1.- | MetaCyc_GJDE_1866_MONOMER | -
MNXR57577_i | 3 H(+) + 5'-deoxyadenosine + formate + L-methionine zwitterion + 4-amino-2-methyl-5-phosphonatomethylpyrimidine(2-) + carbon monoxide <=> S-adenosyl-L-methionine + 5-amino-1-(5-phosphonato-D-ribosyl)imidazol-3-ium | intracellular | 4.1.99.17 | MetaCyc_GJDE_3050_MONOMER | -
MNXR24116_i | H(+) + S-adenosyl-L-homocysteine + a [protein]-N5-methyl-L-glutamine <=> S-adenosyl-L-methionine + a [protein]-L-glutamine | intracellular | - | MetaCyc_GJDE_3322_MONOMER | -
MNXR24277_i | S-adenosyl-L-homocysteine + a methylated ribosomal protein L11 <=> S-adenosyl-L-methionine + a non-methylated ribosomal protein L11 | intracellular | - | MetaCyc_GJDE_154_MONOMER | -
S-adenosyl-L-methionine:tRNA 5-methylaminomethyl-2-thiouridine methyltransferase | H(+) + S-adenosyl-L-homocysteine + tRNA containing 5-methylaminomethyl-2-thiouridylate <=> S-adenosyl-L-methionine + a tRNA containing 5-aminomethyl-2-thiouridine | intracellular | 2.1.1.61 | MetaCyc_GJDE_1162_MONOMER | -
MNXR9218_i | 2 H(+) + S-adenosyl-L-homocysteine + cobalt-precorrin-6A <=> S-adenosyl-L-methionine + cobalt-precorrin-5B | intracellular | 2.1.1.195 | MetaCyc_GJDE_100_MONOMER | -
MNXR9226_i | H2O + cobalt-precorrin-5A <=> H(+) + cobalt-precorrin-5B + acetaldehyde | intracellular | 3.7.1.12 | MetaCyc_GJDE_1494_MONOMER | -
MNXR1047_i | 2 H2O + acetaldehyde <=> hydrogen peroxide + ethanol | intracellular | 1.11.1.6 | MetaCyc_GJDE_1419_MONOMER or MetaCyc_GJDE_2748_MONOMER | -
MNXR23435_i | ethanol + phosphate <=> ethyl phosphate(2-) + H2O | intracellular | 3.1.3.1 | MetaCyc_GJDE_1202_MONOMER | -
RXN-13826 | precorrin-7: C44H52N4O14 + S-adenosyl-L-methionine <=> precorrin-8X(7-) + S-adenosyl-L-homocysteine + 2 H(+) | intracellular | - | MetaCyc_GJDE_1103_MONOMER | -
RXN-13824 | precorrin-6B + S-adenosyl-L-methionine <=> precorrin-7: C44H52N4O14 + S-adenosyl-L-homocysteine + CO(2) + 3 H(+) | intracellular | - | MetaCyc_GJDE_1103_MONOMER | -
R02961 | H(+) + DNA-6-Methyl-Amino-Purines + S-adenosyl-L-homocysteine <=> DNA-Adenines + S-adenosyl-L-methionine | intracellular | 2.1.1.72 | MetaCyc_GJDE_3676_MONOMER | -
MNXR57541_i | H(+) + S-adenosyl-L-homocysteine + N1-methylguanine9 in tRNA <=> guanine9 in tRNA + S-adenosyl-L-methionine | intracellular | 2.1.1.221 | MetaCyc_GJDE_4701_MONOMER | -
MNXR57540_i | H(+) + S-adenosyl-L-homocysteine + N1-methylguanine37 in tRNA <=> guanine37 in tRNA + S-adenosyl-L-methionine | intracellular | 2.1.1.228 | MetaCyc_GJDE_4701_MONOMER | -
MNXR37815_i | H(+) + S-adenosyl-L-homocysteine + cobalt-precorrin-3 <=> S-adenosyl-L-methionine + cobalt-precorrin-2 | intracellular | 2.1.1.151 | MetaCyc_GJDE_847_MONOMER | -
MNXR62389_i | S-adenosyl-L-homocysteine + malonyl-CoA methyl ester <=> S-adenosyl-L-methionine + malonyl-CoA | intracellular | 2.1.1.197 | - | -
MNXR9219_i | 2 H(+) + S-adenosyl-L-methionine + cobalt-precorrin-7 <=> CO(2) + S-adenosyl-L-homocysteine + cobalt-precorrin-8x | intracellular | 2.1.1.196 | MetaCyc_GJDE_1103_MONOMER | -
MNXR37818_i | cobalt-precorrin-8x <=> cobyrinate | intracellular | - | MetaCyc_GJDE_1104_MONOMER | -
MNXR63614_i | 2 H2O + 2 ATP + 2 L-glutamine zwitterion + cobyrinate <=> 3 H(+) + 2 ADP + 2 L-glutamate + 2 phosphate + cob(II)yrinic acid a,c diamide(4-) | intracellular | 6.3.5.11 | MetaCyc_GJDE_5491_MONOMER or MetaCyc_GJDE_5302_MONOMER or MetaCyc_GJDE_5359_MONOMER or MetaCyc_GJDE_5401_MONOMER or MetaCyc_GJDE_5239_MONOMER or MetaCyc_GJDE_562_MONOMER or MetaCyc_GJDE_1405_MONOMER or MetaCyc_GJDE_2820_MONOMER or MetaCyc_GJDE_3134_MONOMER or MetaCyc_GJDE_4129_MONOMER | -
MNXR62101_i | 3 H(+) + flavin mononucleotide + 2 cob(I)yrinate a,c-diamide <=> FMNH2 + 2 cob(II)yrinic acid a,c diamide(4-) | intracellular | 1.16.8.1 | - | -
MNXR37935_i | a 5,10-methylene-tetrahydrofolate + ATP + L-glutamate <=> a 5,10-methylene-tetrahydrofolate + ADP + phosphate | intracellular | 6.3.2.17 | MetaCyc_GJDE_4204_MONOMER | -
MNXR37110_i | ATP + an N10-formyl-tetrahydrofolate + L-glutamate <=> ADP + an N10-formyl-tetrahydrofolate + phosphate | intracellular | 6.3.2.17 | MetaCyc_GJDE_4204_MONOMER | -
MNXR37108_i | a tetrahydrofolate-glutamate + ATP + L-glutamate <=> a tetrahydrofolate-glutamate + ADP + phosphate | intracellular | 6.3.2.17 | MetaCyc_GJDE_4204_MONOMER | -
MNXR62231_i | 2-Hydroxymuconate semialdehyde + CO(2) <=> H(+) + H(+) + 2-hydroxy-5-carboxymuconate-6-semialdehyde | intracellular | - | - | -
MNXR21085_i | H(+) + 2-hydroxy-5-carboxymuconate-6-semialdehyde <=> 3,4-dihydroxybenzoate + dioxygen | intracellular | - | - | -
MNXR22261_i | H(+) + 2-iminoacetate + hydrogen peroxide <=> glycine + dioxygen | intracellular | 1.4.3.19 | MetaCyc_GJDE_4881_MONOMER | -
MNXR24757_i | H2O + an oxidized electron-transfer flavoprotein + sarcosine <=> a reduced electron-transfer flavoprotein + glycine + formaldehyde | intracellular | 1.5.8.3 | - | -
MNXR36760_i | an oxidized electron-transfer flavoprotein + 2-methylbutanoyl-CoA <=> a reduced electron-transfer flavoprotein + 2-methylbut-2-enoyl-CoA | intracellular | 1.3.8.5 | - | -
MNXR20180_i | crotonoyl-CoA(4-) + a reduced electron-transfer flavoprotein <=> an oxidized electron-transfer flavoprotein + butanoyl-CoA | intracellular | 1.3.8.1 | - | -
MNXR63112_i | an oxidized electron-transfer flavoprotein + decanoyl-CoA <=> a reduced electron-transfer flavoprotein + trans-dec-2-enoyl-CoA | intracellular | 1.3.8.7 | MetaCyc_GJDE_990_MONOMER or MetaCyc_GJDE_2890_MONOMER | -
MNXR62459_i | an oxidized electron-transfer flavoprotein + a medium-chain 2,3,4-saturated fatty acyl CoA <=> a reduced electron-transfer flavoprotein + a medium-chain trans-2,3-dehydroacyl-CoA | intracellular | 1.3.8.7 | MetaCyc_GJDE_990_MONOMER or MetaCyc_GJDE_2890_MONOMER | -
MNXR61857_i | an oxidized electron-transfer flavoprotein + a 2,3,4-saturated fatty acyl CoA <=> a reduced electron-transfer flavoprotein + a trans-2-enoyl-CoA | intracellular | 1.3.8.- | MetaCyc_GJDE_990_MONOMER or MetaCyc_GJDE_2890_MONOMER | -
MNXR20332_i | a cis-3-enoyl-CoA <=> a trans-2-enoyl-CoA | intracellular | 5.3.3.8 | MetaCyc_GJDE_2892_MONOMER | -
MNXR62627_i | CoA + 3-oxohexanoyl-CoA <=> acetyl-CoA(4-) + butanoyl-CoA | intracellular | 2.3.1.16 | MetaCyc_GJDE_2891_MONOMER | -
MNXR62625_i | CoA + β-ketovaleryl-CoA <=> acetyl-CoA(4-) + propanoyl-CoA | intracellular | 2.3.1.9 | MetaCyc_GJDE_3896_MONOMER | -
MNXR62028_i | CoA + 2-methylacetoacetyl-CoA(4-) <=> acetyl-CoA(4-) + propanoyl-CoA | intracellular | 2.3.1.9 | MetaCyc_GJDE_3896_MONOMER | -
MNXR62679_i | androstenedione + propanoyl-CoA <=> 3-oxo-23,24-bisnorchol-4-en-17-ol-22-oyl-CoA | intracellular | 2.3.1.- | - | -
MNXR22339_i | 3-oxo-23,24-bisnorchol-4,17(20)-dien-22-oyl-CoA + H2O <=> 3-oxo-23,24-bisnorchol-4-en-17-ol-22-oyl-CoA | intracellular | 4.2.1.- | - | -
MNXR62672_i | CoA + 3,24-dioxocholest-4-en-26-oyl-CoA <=> 3-oxochol-4-en-24-oyl-CoA + propanoyl-CoA | intracellular | 2.3.1.176 | MetaCyc_GJDE_2891_MONOMER | -
MNXR62673_i | 3-oxochol-4-en-24-oyl-CoA + an oxidized electron acceptor <=> 3-oxochol-4,22-dien-24-oyl-CoA + AH2 | intracellular | 1.3.99.- | - | -
MNXR22323_i | 3-oxochol-4,22-dien-24-oyl-CoA + H2O <=> 22-hydroxy-3-oxochol-4-en-24-oyl-CoA | intracellular | 4.2.1.- | - | -
MNXR22324_i | H(+) + NADH(2-) + 3,22-dioxochol-4-en-24-oyl-CoA <=> NAD(+) + 22-hydroxy-3-oxochol-4-en-24-oyl-CoA | intracellular | 1.1.1.35 | - | -
acyl-[acyl-carrier-protein]:NAD+ oxidoreductase | H(+) + NADH(2-) + a trans-2-enoyl-[acyl-carrier protein] <=> NAD(+) + acyl-[acyl-carrier protein] | intracellular | 1.3.1.9 | MetaCyc_GJDE_4126_MONOMER | -
Acyl-[acyl-carrier protein]:NADP+ oxidoreductase | H(+) + a trans-2-enoyl-[acyl-carrier protein] + NADPH <=> NADP(+) + acyl-[acyl-carrier protein] | intracellular | 1.3.1.10, 1.3.1.39 | MetaCyc_GJDE_4126_MONOMER | -
RXN-13835 | acyl-[acyl-carrier protein] + a reduced flavodoxin + dioxygen <=> a 7-hydroxy-long-chain acyl-[acp]: + an oxidized flavodoxin + H2O | intracellular | - | - | -
RXN-13836 | a 7-hydroxy-long-chain acyl-[acp]: + a reduced flavodoxin + dioxygen <=> a 7,8-dihydroxy-long-chain acyl-[acp]: + an oxidized flavodoxin + H2O | intracellular | - | - | -
MNXR3146_i | H(+) + (S)-2-hydroxy-2-ethyl-3-oxobutanoate + NADPH <=> (2R,3R)-2,3-dihydroxy-3-methylpentanoate + NADP(+) | intracellular | 1.1.1.86 | MetaCyc_GJDE_1159_MONOMER | -
MNXR22342_i | H(+) + NADPH + 3-[(3aS,4S,7aS)-7a-methyl-1,5-dioxo-octahydro-1H-inden-4-yl]propanoyl-CoA <=> 5-hydroxy-3-[(3aS,4S,5R,7aS)-7a-methyl-1,5-dioxo-octahydro-1H-inden-4-yl]propanoyl-CoA + NADP(+) | intracellular | 1.1.1.145 | - | -
MNXR62680_i | AH2 + (2E)-3-[(3aS,4S,5R,7aS)-5-hydroxy-7a-methyl-1-oxo-octahydro-1H-inden-4-yl]prop-2-enoyl-CoA <=> 5-hydroxy-3-[(3aS,4S,5R,7aS)-7a-methyl-1,5-dioxo-octahydro-1H-inden-4-yl]propanoyl-CoA + an oxidized electron acceptor | intracellular | 1.3.99.- | - | -
MNXR62678_i | 3-oxo-23,24-bisnorchol-4-en-22-oyl-CoA + an oxidized electron acceptor <=> 3-oxo-23,24-bisnorchol-4,17(20)-dien-22-oyl-CoA + AH2 | intracellular | 1.3.99.- | - | -
MNXR63946_i | H(+) + H2O + (Z)-3-aminoacrylate + an oxidized electron acceptor <=> AH2 + (Z)-3-aminoperacrylic acid | intracellular | - | MetaCyc_GJDE_1040_MONOMER | -
AMP,sulfite:acceptor oxidoreductase (adenosine-5'-phosphosulfate-forming) | 2 H(+) + AMP + HSO(3)(-) + an oxidized electron acceptor <=> AH2 + adenosine 5'-phosphosulfate | intracellular | 1.8.99.2 | MetaCyc_GJDE_3160_MONOMER | -
MNXR23862_i | H(+) + NADPH + a crotonyl-[acp] <=> NADP(+) + a butyryl-[acp] | intracellular | 1.3.1.39 | MetaCyc_GJDE_4126_MONOMER | -
MNXR23948_i | H(+) + NADH(2-) + a crotonyl-[acp] <=> a butyryl-[acp] + NAD(+) | intracellular | 1.3.1.9 | - | -
MNXR23952_i | H(+) + NADH(2-) + a trans dodec-2-enoyl-[acp] <=> a dodecanoyl-[acp] + NAD(+) | intracellular | 1.3.1.9 | - | -
MNXR23876_i | H(+) + NADPH + a trans dodec-2-enoyl-[acp] <=> NADP(+) + a dodecanoyl-[acp] | intracellular | 1.3.1.39 | MetaCyc_GJDE_4126_MONOMER | -
MNXR23872_i | H(+) + NADPH + a trans-Δ2-decenoyl-[acp] <=> NADP(+) + a decanoyl-[acp] | intracellular | 1.3.1.39 | MetaCyc_GJDE_4126_MONOMER | -
MNXR23951_i | H(+) + NADH(2-) + a trans-Δ2-decenoyl-[acp] <=> a decanoyl-[acp] + NAD(+) | intracellular | 1.3.1.9 | - | -
MNXR23949_i | H(+) + NADH(2-) + a trans hex-2-enoyl-[acp] <=> a hexanoyl-[acp] + NAD(+) | intracellular | 1.3.1.9 | - | -
MNXR23866_i | H(+) + NADPH + a trans hex-2-enoyl-[acp] <=> NADP(+) + a hexanoyl-[acp] | intracellular | 1.3.1.39 | MetaCyc_GJDE_4126_MONOMER | -
MNXR23869_i | H(+) + NADPH + a trans oct-2-enoyl-[acp] <=> NADP(+) + an octanoyl-[acp] | intracellular | 1.3.1.39 | MetaCyc_GJDE_4126_MONOMER | -
MNXR23950_i | H(+) + NADH(2-) + a trans oct-2-enoyl-[acp] <=> an octanoyl-[acp] + NAD(+) | intracellular | 1.3.1.9 | - | -
MNXR23934_i | H(+) + NADH(2-) + a trans-octadec-2-enoyl-[acp] <=> a stearoyl-[acp] + NAD(+) | intracellular | 1.3.1.9 | - | -
RXN3O-5293 | a stearoyl-[acp] + NADP(+) <=> a trans-octadec-2-enoyl-[acp] + NADPH + H(+) | intracellular | - | - | -
MNXR23953_i | H(+) + NADH(2-) + a trans tetradec-2-enoyl-[acp] <=> a myristoyl-[acp] + NAD(+) | intracellular | 1.3.1.9 | - | -
MNXR23880_i | H(+) + NADPH + a trans tetradec-2-enoyl-[acp] <=> NADP(+) + a myristoyl-[acp] | intracellular | 1.3.1.39 | - | -
MNXR23883_i | H(+) + NADPH + a trans hexadecenoyl-[acp] <=> a palmitoyl-[acp] + NADP(+) | intracellular | 1.3.1.39 | - | -
MNXR23954_i | H(+) + NADH(2-) + a trans hexadecenoyl-[acp] <=> a palmitoyl-[acp] + NAD(+) | intracellular | 1.3.1.9 | - | -
MNXR22345_i | H(+) + NADH(2-) + 3-[(3aS,4S,5R,7aS)-5-hydroxy-7a-methyl-1-oxo-octahydro-1H-inden-4-yl]-3-oxopropanoyl-CoA <=> NAD(+) + 3-[(3aS,4S,5R,7aS)-5-hydroxy-7a-methyl-1-oxo-octahydro-1H-inden-4-yl]-3-hydroxypropanoyl-CoA | intracellular | 1.1.1.35 | - | -
MNXR22344_i | H2O + (2E)-3-[(3aS,4S,5R,7aS)-5-hydroxy-7a-methyl-1-oxo-octahydro-1H-inden-4-yl]prop-2-enoyl-CoA <=> 3-[(3aS,4S,5R,7aS)-5-hydroxy-7a-methyl-1-oxo-octahydro-1H-inden-4-yl]-3-hydroxypropanoyl-CoA | intracellular | 4.2.1.- | - | -
MNXR61473_i | H(+) + NADH(2-) + a [lipoyl-carrier protein] N6-lipoyl-L-lysine <=> a [lipoyl-carrier protein] N6-dihydrolipoyl-L-lysine + NAD(+) | intracellular | 1.8.1.4 | MetaCyc_GJDE_4886_MONOMER | -
MNXR22917_i | H(+) + NADH(2-) + a [2-oxoglutarate dehydrogenase E2 protein] N6-lipoyl-L-lysine <=> a [2-oxoglutarate dehydrogenase E2 protein] N6-dihydrolipoyl-L-lysine + NAD(+) | intracellular | 1.8.1.4 | - | -
MNXR24110_i | H(+) + NADH(2-) + a [pyruvate dehydrogenase E2 protein] N6-lipoyl-L-lysine <=> a [pyruvate dehydrogenase E2 protein] N6-dihydrolipoyl-L-lysine + NAD(+) | intracellular | 1.8.1.4 | - | -
MNXR24111_i | CoA + a [pyruvate dehydrogenase E2 protein] N6-S-acetyldihydrolipoyl-L-lysine <=> a [pyruvate dehydrogenase E2 protein] N6-dihydrolipoyl-L-lysine + acetyl-CoA(4-) | intracellular | 2.3.1.12 | - | -
MNXR61851_i | CoA + acetoacetyl-CoA <=> 2 acetyl-CoA(4-) | intracellular | 2.3.1.9 | MetaCyc_GJDE_3896_MONOMER | -
MNXR22325_i | CoA + 3,22-dioxochol-4-en-24-oyl-CoA <=> acetyl-CoA(4-) + 3-oxo-23,24-bisnorchol-4-en-22-oyl-CoA | intracellular | 2.3.1.16 | MetaCyc_GJDE_2891_MONOMER | -
MNXR61995_i | CoA + 3-oxo-fatty acyl-CoA(4-) <=> acetyl-CoA(4-) + a 2,3,4-saturated fatty acyl CoA | intracellular | 2.3.1.16 | MetaCyc_GJDE_2891_MONOMER | -
MNXR63113_i | CoA + 3-oxodecanoyl-CoA <=> acetyl-CoA(4-) + octanoyl-CoA(4-) | intracellular | 2.3.1.16 | - | -
MNXR21332_i | CoA + 4-hydroxybenzoyl-acetyl-CoA <=> acetyl-CoA(4-) + 4-hydroxybenzoyl-CoA(4-) | intracellular | 2.3.1.16 | MetaCyc_GJDE_2891_MONOMER | -
MNXR22346_i | H2O + 3-[(3aS,4S,5R,7aS)-5-hydroxy-7a-methyl-1-oxo-octahydro-1H-inden-4-yl]-3-oxopropanoyl-CoA <=> H(+) + 3-[(3aS,4S,5R,7aS)-5-hydroxy-7a-methyl-1-oxo-octahydro-1H-indene-4-carboxylate + acetyl-CoA(4-) | intracellular | 3.1.2.- | - | -
MNXR22918_i | H(+) + NADH(2-) + an [apo BCAA dehydrogenase E2 protein] N6-lipoyl-L-lysine <=> an [apo BCAA dehydrogenase E2 protein] N6-dihydrolipoyl-L-lysine + NAD(+) | intracellular | 1.8.1.4 | - | -
Dihydrolipoamide:NAD+ oxidoreductase | H(+) + NADH(2-) + lipoamide <=> (R)-dihydrolipoamide + NAD(+) | intracellular | 1.8.1.4 | MetaCyc_GJDE_4886_MONOMER | -
RXN-13872 | NAD(+) <=> cyclic ADP-ribose: C15H20N5O13P2 + nicotinamide | intracellular | - | - | -
RXN-13873 | cyclic ADP-ribose: C15H20N5O13P2 + H2O <=> ADP-D-ribose + H(+) | intracellular | - | - | -
MNXR20330_i | H(+) + NADH(2-) + a trans-2-enoyl-[acyl-carrier protein] <=> a 2,3,4-saturated fatty acyl-[acp] + NAD(+) | intracellular | 1.3.1.9 | - | -
MNXR20331_i | H(+) + a trans-2-enoyl-[acyl-carrier protein] + NADPH <=> NADP(+) + a 2,3,4-saturated fatty acyl-[acp] | intracellular | 1.3.1.10 | - | -
Hg:NADP+ oxidoreductase | H(+) + mercury(0) + NADP(+) <=> Hg(2+) + NADPH | intracellular | 1.16.1.1 | MetaCyc_GJDE_1796_MONOMER | -
MNXR23892_i | H(+) + a 3-oxo-cis-vaccenoyl-[acp] + NADPH <=> a (R)-3-hydroxy-cis-vaccenoyl-[acp] + NADP(+) | intracellular | 1.1.1.100 | - | -
MNXR23893_i | a (R)-3-hydroxy-cis-vaccenoyl-[acp] <=> a cis-vaccen-2-enoyl-[acp] + H2O | intracellular | 4.2.1.59 | - | -
MNXR63963_i | H(+) + 2 ferric (2,3-dihydroxybenzoylserine)3 + NADPH <=> 2 Fe(2+) + NADP(+) + 2 (2,3-dihydroxybenzoylserine)3 | intracellular | 1.16.1.9 | MetaCyc_GJDE_1007_MONOMER | -
Fe2+:NAD+ oxidoreductase | H(+) + 2 Fe(2+) + NAD(+) <=> NADH(2-) + 2 Fe(3+) | intracellular | 1.16.1.2, 1.16.1.7 | MetaCyc_GJDE_1007_MONOMER | -
MNXR22364_i | 2 H(+) + NADH(2-) + 3-oxo-24-ethyl-cholest-4-en-26-oate <=> 3-oxo-24-ethyl-26-al-cholest-4-ene + H2O + NAD(+) | intracellular | 1.2.1.- | - | -
MNXR22365_i | H(+) + NADH(2-) + 3-oxo-24-ethyl-26-al-cholest-4-ene <=> 3-oxo-24-ethyl-26-hydroxy-cholest-4-ene + NAD(+) | intracellular | 1.1.1.- | - | -
MNXR22366_i | H(+) + NADH(2-) + 3-oxo-24-ethyl-cholest-4-ene + dioxygen <=> 3-oxo-24-ethyl-26-hydroxy-cholest-4-ene + H2O + NAD(+) | intracellular | 1.14.13.- | - | -
MNXR22367_i | H(+) + NADH(2-) + 3-oxo-24-ethyl-cholest-5-ene <=> sitosterol + NAD(+) | intracellular | 1.1.1.145 | - | -
MNXR63954_i | H(+) + 2 iron chelate + NADPH <=> 2 Fe(2+) + NADP(+) + 2 a siderophore | intracellular | 1.16.1.9 | MetaCyc_GJDE_1007_MONOMER | -
MNXR63284_i | H(+) + NADPH + acetoacetyl-CoA <=> (R)-3-hydroxybutanoyl-CoA(4-) + NADP(+) | intracellular | 1.1.1.36 | MetaCyc_GJDE_3897_MONOMER | -
MNXR62701_i | H(+) + NADPH + selenodiglutathione(2-) <=> H(+) + NADP(+) + glutathione + glutathioselenol(1-) | intracellular | - | - | -
MNXR62703_i | H(+) + NADPH + glutathioselenol(1-) <=> NADP(+) + glutathione + hydrogen selenide | intracellular | - | - | -
MNXR23095_i | glutathione + intracellular S0 <=> S-sulfanylglutathionate(1-) | intracellular | - | - | -
MNXR37333_i | 2 H(+) + 2 S-sulfanylglutathionate(1-) <=> bisorganyltrisulfane + hydrogen sulfide | intracellular | - | - | -
MNXR37478_i | a DsrC protein with an intramolecular disulfide bond + hydrogen sulfide <=> [DsrC] persulfide | intracellular | - | - | -
MNXR21811_i | 3 H2O + [DsrC] persulfide <=> HSO(3)(-) + a DsrC protein with an intramolecular disulfide bond | intracellular | 1.8.99.1 | MetaCyc_GJDE_3707_MONOMER | -
MNXR21792_i | a DsrC protein with an intramolecular disulfide bond <=> a DsrC sulfur carrier protein | intracellular | - | - | -
MNXR21790_i | 3 H2O + [DsrC] persulfide <=> HSO(3)(-) + a DsrC sulfur carrier protein | intracellular | 1.8.99.1 | MetaCyc_GJDE_3707_MONOMER | -
MNXR21810_i | a DsrEFH complex + [DsrC] persulfide <=> [DsrEFH complex] persulfide + a DsrC sulfur carrier protein | intracellular | - | - | -
MNXR37480_i | a DsrEFH complex + a perthiol <=> [DsrEFH complex] persulfide + holo-[acyl-carrier protein] | intracellular | - | - | -
MNXR37479_i | intracellular S0 + holo-[acyl-carrier protein] <=> a perthiol + intracellular S0 | intracellular | - | - | -
MNXR23192_i | H(+) + HSO(3)(-) <=> HSO(3)(-) | intracellular | - | - | -
MNXR20655_i | 2 glutathione + an oxidized glutaredoxin <=> glutathione disulfide(2-) + a reduced glutaredoxin | intracellular | 1.8.4.- | - | -
MNXR24028_i | H2O + arsenite(1-) + an oxidized glutaredoxin <=> a reduced glutaredoxin + arsenate(2-) | intracellular | 1.20.4.1 | MetaCyc_GJDE_472_MONOMER or MetaCyc_GJDE_548_MONOMER | -
MNXR62674_i | 3 H(+) + selenous acid + AMP + glutathione disulfide(2-) <=> 2 H(+) + adenosine 5'-phosphoselenate + 2 glutathione | intracellular | 1.8.4.9 | - | -
MNXR19409_i | a poly γ-glutamylcysteine-glycine + glycine <=> a poly γ-glutamylcysteine-glycine + glutathione | intracellular | 2.3.2.15 | MetaCyc_GJDE_3612_MONOMER | -
MNXR63158_i | glutathione + 4-hydroxynon-2-enal <=> 4-hydroxy-2-nonenal-glutathione conjugate | intracellular | 2.5.1.18 | MetaCyc_GJDE_1824_MONOMER | -
MNXR61974_i | H(+) + 2,4-dinitrophenyl-S-glutathione + Cl(-) <=> 1-chloro-2,4-dinitrobenzene + glutathione | intracellular | 2.5.1.18 | MetaCyc_GJDE_1824_MONOMER | -
MNXR20437_i | glutathione + RX <=> HX + a glutathione-toxin conjugate | intracellular | 2.5.1.18 | MetaCyc_GJDE_1824_MONOMER | -
S-(2-Hydroxyacyl)glutathione hydrolase | H2O + S-(2-hydroxyacyl)glutathione <=> glutathione + 2-hydroxy carboxylate | intracellular | 3.1.2.6 | MetaCyc_GJDE_1052_MONOMER | -
MNXR21506_i | H(+) + a 3-oxo-glutaryl-[acp] methyl ester + NADPH <=> a 3R-hydroxyglutaryl-[acp] methyl ester + NADP(+) | intracellular | 1.1.1.100 | - | -
MNXR21507_i | a 3R-hydroxyglutaryl-[acp] methyl ester <=> an enoylglutaryl-[acp] methyl ester + H2O | intracellular | 4.2.1.59 | - | -
MNXR21510_i | H(+) + a 3-oxo-pimelyl-[acp] methyl ester + NADPH <=> a 3R-hydroxypimelyl-[acp] methyl ester + NADP(+) | intracellular | 1.1.1.100 | - | -
MNXR21511_i | a 3R-hydroxypimelyl-[acp] methyl ester <=> an enoylpimelyl-[acp] methyl ester + H2O | intracellular | 4.2.1.59 | - | -
O3-Acetyl-L-serine acetate-lyase (adding hydrogen sulfide) | 2 H(+) + acetate + L-selenocysteine zwitterion <=> H(+) + O-acetyl-L-serine zwitterion + hydrogen selenide | intracellular | 2.5.1.47 | MetaCyc_GJDE_1360_MONOMER or MetaCyc_GJDE_2681_MONOMER or MetaCyc_GJDE_4879_MONOMER | -
MNXR62686_i | 2 H(+) + propanoyl-CoA + 3,24-dioxo-cholest-4-en-26-oate <=> 3-oxo-24-(isopropanoyl)-cholest-4,24-dien-26-oyl-CoA + H2O | intracellular | 3.1.2.- | - | -
MNXR61623_i | acetoacetate + butanoyl-CoA <=> butyrate + acetoacetyl-CoA | intracellular | 2.8.3.9 | - | -
R09093 | (6R)-5,10-methylenetetrahydrofolate + H2O <=> formaldehyde + (6S)-5,6,7,8-tetrahydrofolate | intracellular | - | - | -
MNXR62026_i | (6S)-5,6,7,8-tetrahydrofolate + N-formylmethionyl-tRNA(fMet) <=> 10-formyltetrahydrofolate(2-) + L-methionyl-tRNA(fMet) | intracellular | 2.1.2.9 | MetaCyc_GJDE_3788_MONOMER | -
D-alanine:oxygen oxidoreductase (deaminating) | NH4(+) + hydrogen peroxide + pyruvate <=> D-alanine zwitterion + H2O + dioxygen | intracellular | 1.4.3.19, 1.4.3.3 | MetaCyc_GJDE_4881_MONOMER | -
MNXR21182_i | 4 H2O + 2 a peptidoglycan dimer (mycobacteria) <=> H(+) + a peptidoglycan with D,D cross-links (mycobacteria) + 4 D-alanine zwitterion + ω, mono-trans,octa-cis-decaprenyl diphosphate | intracellular | - | MetaCyc_GJDE_671_MONOMER | -
MNXR21372_i | H(+) + ω, mono-trans,octa-cis-decaprenyl diphosphate + a peptidoglycan dimer (mycobacteria) <=> 2 N-acetylglucosamine--N-acetylmuramyl-(pentapeptide) pyrophosphoryl-decaprenol | intracellular | 2.4.1.- | MetaCyc_GJDE_671_MONOMER | -
MNXR62270_i | H(+) + N-acetylglucosamine--N-acetylmuramyl-(pentapeptide) pyrophosphoryl-decaprenol + UDP <=> N-acetylmuramoyl-pentapeptide-diphospho-decaprenol + UDP-N-acetyl-alpha-D-glucosamine(2-) | intracellular | 2.4.1.227 | MetaCyc_GJDE_1079_MONOMER | -
MNXR62269_i | UDP-N-acetylmuramoyl-L-alanyl-D-glutamyl-6-carboxy-L-lysyl-D-alanyl-D-alanine + trans,octacis-decaprenyl phosphate <=> N-acetylmuramoyl-pentapeptide-diphospho-decaprenol + UMP(2-) | intracellular | 2.7.8.- | MetaCyc_GJDE_3733_MONOMER | -
MNXR14429_i | H(+) + 2 H(+) + UMP(2-) + 2 phosphate <=> UTP (3-) + 2 H2O | intracellular | 3.1.3.2, 3.6.1.29, 3.6.1.5 | - | -
MNXR61617_i | UMP(2-) + α-D-galactosyl-diphosphoundecaprenol <=> ditrans,octacis-undecaprenyl phosphate + UDP-alpha-D-galactose | intracellular | 2.7.8.6 | MetaCyc_GJDE_2520_MONOMER or MetaCyc_GJDE_3664_MONOMER or MetaCyc_GJDE_4059_MONOMER | -
MNXR37458_i | UDP-D-glucose(2-) + ditrans,octacis-undecaprenyl phosphate <=> α-D-glucopyranosyl-diphosphoundecaprenol + UMP(2-) | intracellular | 2.7.8.31 | MetaCyc_GJDE_941_MONOMER or MetaCyc_GJDE_5044_MONOMER | -
RXN-14025 | UMP(2-) + H2O <=> uridine + phosphate | intracellular | - | MetaCyc_GJDE_1283_MONOMER | -
MNXR6175_i | H2O + uridine <=> uracil + aldehydo-D-ribose | intracellular | 3.2.2.3 | - | -
MNXR22786_i | H(+) + ribose-1-arsenate + dihydrolipoate <=> lipoate + aldehydo-D-ribose + arsenite(1-) | intracellular | - | MetaCyc_GJDE_472_MONOMER or MetaCyc_GJDE_548_MONOMER | -